A KEGG organism pathway
Organism: Brucella sp. BO3 (Prokaryotes > Bacteria > Alphaproteobacteria > Brucella)
The steps and any description are KEGG's general ones. This genome's genes are matched to them by orthology.
Only part of this genome's gene assignments is listed here.

Reactions:
* Chloroacetaldehyde => Chloroacetic acid. Chloroacetaldehyde + NAD+ + H2O <=> Chloroacetic acid + NADH + H+ (R05286, EC 1.2.1.3). Catalysed by aldehyde dehydrogenase (NAD+): GRI33_12475.
* trans-3-Chloroallyl aldehyde => trans-3-Chloroacrylic acid. trans-3-Chloroallyl aldehyde + H2O <=> trans-3-Chloroacrylic acid + 2 H+ (R05237, EC 1.2.1.3). Catalysed by aldehyde dehydrogenase (NAD+): GRI33_12475.
* cis-3-Chloroallyl aldehyde => cis-3-Chloroacrylic acid. cis-3-Chloroallyl aldehyde + H2O <=> cis-3-Chloroacrylic acid + 2 H+ (R05238, EC 1.2.1.3). Catalysed by aldehyde dehydrogenase (NAD+): GRI33_12475.

This pathway is Chloroalkane and chloroalkene degradation - Brucella sp. BO3.
KEGG pathway brub00625
Class: Metabolism > Xenobiotics biodegradation and metabolism
